Tetracycline biosynthesis in Helicobacter pylori (strain 51)
Subsystem of Path2Models BMID000000142486, a genome-scale metabolic model of Helicobacter pylori (strain 51). It holds 1 reaction and 4 genes.
The model assigns no subsystems; reactions are grouped by the KEGG pathway of their KEGG reaction, so a group may be only a fragment of its pathway. Arrows are two-way because the pipeline did not curate directions.

reaction | equation | compartment | EC | gene rule | PMID
Acetyl-CoA:carbon-dioxide ligase (ADP-forming) | H(+) + malonyl-CoA(5-) + ADP + phosphate <=> acetyl-CoA(4-) + ATP + bicarbonate | intracellular | 6.4.1.2 | KHP_0762 or KHP_0888 or KHP_0985 or KHP_0986 | -

Genes: KHP_0762, KHP_0888, KHP_0985, KHP_0986